Path2Models BMID000000142835: Galactose metabolism
Organism: Helicobacter pylori (strain 52)
5 reactions and 4 genes.
The model assigns no subsystems; reactions are grouped by the KEGG pathway of their KEGG reaction, so a group may be only a fragment of its pathway. Arrows are two-way because the pipeline did not curate directions.

- alpha-D-glucose 6-phosphate(2-) <-> alpha-D-glucose 1-phosphate(2-) in the intracellular. alpha-D-Glucose 1-phosphate 1,6-phosphomutase (EC 5.4.2.10, 5.4.2.2, 5.4.2.5, 5.4.2.6, 5.4.2.8), encoded by HPKB_1211.
- H(+) + diphosphate(3-) + UDP-D-glucose(2-) <-> H(+) + UTP (3-) + alpha-D-glucose 1-phosphate(2-) in the intracellular. UTP:alpha-D-glucose-1-phosphate uridylyltransferase (EC 2.7.7.9), encoded by HPKB_0698.
- H(+) + alpha-D-glucose 6-phosphate(2-) + ADP <-> ATP + alpha-D-glucose in the intracellular. ATP:alpha-D-glucose 6-phosphotransferase (EC 2.7.1.1, 2.7.1.2), encoded by HPKB_1033.
- H2O + alpha-D-glucose 6-phosphate(2-) <-> phosphate + alpha-D-glucose in the intracellular. alpha-D-Glucose 6-phosphate phosphohydrolase (EC 3.1.3.9), encoded by HPKB_1033.
- UDP-D-glucose(2-) <-> UDP-alpha-D-galactose in the intracellular. UDP-glucose 4-epimerase (EC 5.1.3.2), encoded by HPKB_1023.

Genes: HPKB_1211, HPKB_1033, HPKB_0698, HPKB_1023